One subsystem of output_orthofinder_from_IAI1 (PaulineGHG/aucomana), a genome-scale metabolic model of an organism or community that the file does not name: 5 reactions and 7 genes.

- a (2E)-dec-2-enoyl-[acp] <=> a (3Z)-dec-3-enoyl-[acp] in the cytosol. beta-hydroxydecanoyl thioester dehydrase, encoded by CP000802_1_1059.
- a (3Z)-dec-3-enoyl-[acp] + a malonyl-[acp] + H+ => a (5Z)-3-oxododec-5-enoyl-[acp] + a soluble [acyl-carrier protein] + CO2 in the cytosol. 3-oxoacyl-[acyl-carrier-protein] synthase I, encoded by (CP000802_1_1208) or (CP000802_1_2463) or (CP000802_1_1212).
- a (5Z)-3-oxododec-5-enoyl-[acp] + NADPH + H+ => a (3R,5Z)-3-hydroxydodec-5-enoyl-[acp] + NADP+ in the cytosol. 3-oxoacyl-[acyl-carrier-protein] reductase, encoded by CP000802_1_1210.
- a (3R,5Z)-3-hydroxydodec-5-enoyl-[acp] => H2O + a (2E,5Z)-dodeca-3,5-dienoyl-[acp] in the cytosol. (3R)-hydroxymyristol acyl carrier protein dehydratase, encoded by (CP000802_1_1059) or (CP000802_1_0183).
- a (2E,5Z)-dodeca-3,5-dienoyl-[acp] + NADH + H+ => NAD+ + a (5Z)-dodec-5-enoyl-[acp] in the cytosol. enoyl-[acyl-carrier-protein] reductase, NADH-dependent, encoded by CP000802_1_1394.

Subsystem: (5Z)-dodecenoate biosynthesis II